# Cysteine and methionine metabolism - Enterococcus sp. CR-Ec1
KEGG pathway eni00270
Organism: Enterococcus sp. CR-Ec1 (Prokaryotes > Bacteria > Bacilli > Enterococcus)
Derived from the reference map by orthology, which does not show that the pathway is active here.
Only part of this genome's gene assignments is listed here.
Class: Metabolism > Amino acid metabolism

## Cysteine biosynthesis, serine => cysteine (module M00021, complete in this genome)
1) L-Serine <=> O-Acetyl-L-serine. L-Serine + Acetyl-CoA <=> O-Acetyl-L-serine + CoA (R00586, EC 2.3.1.30). Catalysed by serine O-acetyltransferase: cysE (CXM95_00125).
2) O-Acetyl-L-serine + Hydrogen sulfide => L-Cysteine. O-Acetyl-L-serine + Hydrogen sulfide <=> L-Cysteine + Acetate (R00897, EC 2.5.1.47). Catalysed by cysteine synthase: cysK (CXM95_08680).

## Further reactions
- 5'-Methylthioadenosine => 5-Methylthio-D-ribose. 5'-Methylthioadenosine + H2O <=> Adenine + 5-Methylthio-D-ribose (R01401, EC 3.2.2.9). Catalysed by adenosylhomocysteine nucleosidase: CXM95_16115.
- L-Aspartate 4-semialdehyde <=> L-Homoserine. L-Homoserine + NAD+ <=> L-Aspartate 4-semialdehyde + NADH + H+ (R01773, EC 1.1.1.3). Catalysed by homoserine dehydrogenase: CXM95_10545.
- L-Aspartate 4-semialdehyde <=> L-Homoserine. L-Homoserine + NADP+ <=> L-Aspartate 4-semialdehyde + NADPH + H+ (R01775, EC 1.1.1.3). Catalysed by homoserine dehydrogenase: CXM95_10545.
- L-Cystathionine => L-Homocysteine. L-Cystathionine + H2O <=> L-Homocysteine + Ammonia + Pyruvate (R01286, EC 4.4.1.13). Catalysed by cysteine-S-conjugate beta-lyase: CXM95_08070, CXM95_12090.
- S-Adenosyl-L-homocysteine => S-Ribosyl-L-homocysteine. S-Adenosyl-L-homocysteine + H2O <=> S-Ribosyl-L-homocysteine + Adenine (R00194, EC 3.2.2.9). Catalysed by adenosylhomocysteine nucleosidase: CXM95_16115.
- S-Adenosyl-L-methionine => S-Adenosyl-L-homocysteine. S-Adenosyl-L-methionine + DNA cytosine <=> S-Adenosyl-L-homocysteine + 5-Methylcytosine in DNA (R04858, EC 2.1.1.37). Catalysed by DNA (cytosine-5)-methyltransferase 1: CXM95_15845.
- (S)-2-Aminobutanoate => gamma-L-Glutamyl-L-2-aminobutyrate. ATP + L-Glutamate + (S)-2-Aminobutanoate <=> ADP + Orthophosphate + gamma-L-Glutamyl-L-2-aminobutyrate (R10993, EC 6.3.2.2). Catalysed by glutamate---cysteine ligase: CXM95_01595.
- L-Cysteine <=> Pyruvate. L-Cysteine + H2O <=> Hydrogen sulfide + Pyruvate + Ammonia (R00782, EC 4.4.1.13). Catalysed by cysteine-S-conjugate beta-lyase: CXM95_08070, CXM95_12090.
- L-Cystine => Thiocysteine. L-Cystine + H2O <=> Pyruvate + Ammonia + Thiocysteine (R02408, EC 4.4.1.13). Catalysed by cysteine-S-conjugate beta-lyase: CXM95_08070, CXM95_12090.
- L-Serine => Dehydroalanine. L-Serine <=> Dehydroalanine + H2O (R00590, EC 4.3.1.17). Catalysed by L-serine dehydratase: sdaAA (CXM95_06710), sdaAB (CXM95_06715).
- O-Phospho-L-serine => L-Cysteine. O-Phospho-L-serine + Hydrogen sulfide <=> L-Cysteine + Orthophosphate (R07274, EC 2.5.1.47). Catalysed by cysteine synthase: cysK.

## Modules complete in this genome
- Cysteine biosynthesis, serine => cysteine (M00021)
